ubiquinol-6 biosynthesis from 4-aminobenzoate (yeast) in Isoalcanivorax pacificus
Subsystem of Alcanivorax-pacificus (paromita98/RECONSTRUCTION-OF-GENOME-SCALE-METABOLIC-MODEL), a genome-scale metabolic model of Isoalcanivorax pacificus. It holds 13 reactions and 4 genes.

reaction | equation | compartment | EC | gene rule | PMID
rxn03224_c0: S-adenosyl-L-methionine:3-hexaprenyl-4,5-dihydroxylate O-methyltransferase | S-Adenosyl-L-methionine + 3-Hexaprenyl-4,5-dihydroxybenzoate <-> H+ + S-Adenosyl-homocysteine + 3-Hexaprenyl-4-hydroxy-5-methoxybenzoate | cytosol | 2.1.1.114 | NZ_CP004387_1_2389767_2390468 | -
rxn05003_c0: S-adenosyl-L-methionine:2-nonaprenyl-3-methyl-5-hydroxy-6-methoxy-1,4-benzoquinone 3-O-methyltransferase | S-Adenosyl-L-methionine + 3-Demethylubiquinone-9 <-> S-Adenosyl-homocysteine + Ubiquinone-9 | cytosol | 2.1.1.64 | NZ_CP004387_1_2389782_2390456 | -
rxn08353_c0: 5-demethylubiquinone-8 methyltransferase | S-Adenosyl-L-methionine + 2-Octaprenyl-3-methyl-5-hydroxy-6-methoxy-1,4-benzoquinol <-> H+ + S-Adenosyl-homocysteine + Ubiquinol-8 | cytosol | 2.1.1.64 | NZ_CP004387_1_2389782_2390456 | -
rxn11946_c0: 3-demethylubiquinone-9 3-o-methyltransferase | S-Adenosyl-L-methionine + 2-Octaprenyl-3-methyl-5-hydroxy-6-methoxy-1,4-benzoquinone <-> H+ + S-Adenosyl-homocysteine + Ubiquinone-8 | cytosol | 2.1.1.64 | NZ_CP004387_1_2389782_2390456 | -
rxn13186_c0: S-adenosyl-L-methionine:2-hexaprenyl-3-methyl-5-hydroxy-6-methoxy-1,4-benzoquinone 3-O-methyltransferase | S-Adenosyl-L-methionine + 2-Hexaprenyl-3-methyl-5-hydroxy-6-methoxy-1,4-benzoquinone <-> S-Adenosyl-homocysteine + Ubiquinone-6 | cytosol | 2.1.1.114 | NZ_CP004387_1_2389767_2390468 | -
rxn14042_c0: S-adenosyl-L-methionine:3-Polyprenyl-4,5-dihydroxylate5-O-methyltransferase | S-Adenosyl-L-methionine + 3-Polyprenyl-4,5-dihydroxybenzoate <-> H+ + S-Adenosyl-homocysteine + 3-Polyprenyl-4-hydroxy-5-methoxybenzoate | cytosol | 2.1.1.114 | NZ_CP004387_1_2389767_2390468 | -
rxn15785_c0: R08781 | S-Adenosyl-L-methionine + 2-Polyprenyl-3-methyl-5-hydroxy-6-methoxy-1,4-benzoquinone <-> H+ + S-Adenosyl-homocysteine + Q | cytosol | 2.1.1.64 | NZ_CP004387_1_2389782_2390456 | -
rxn03391_c0: rxn03391 | S-Adenosyl-L-methionine + 2-Hexaprenyl-6-methoxy-1,4-benzoquinone -> H+ + S-Adenosyl-homocysteine + 2-Hexaprenyl-3-methyl-6-methoxy-1,4-benzoquinone | cytosol | 2.1.1.201 | NZ_CP004387_1_336376_335642 | -
rxn03397_c0 | S-Adenosyl-L-methionine + 2-Octaprenyl-6-methoxy-1,4-benzoquinone -> H+ + S-Adenosyl-homocysteine + 2-Octaprenyl-3-methyl-6-methoxy-1,4-benzoquinone | cytosol | 2.1.1.201 | NZ_CP004387_1_336376_335642 | -
rxn03894_c0: rxn03894 | 4-Hydroxybenzoate + all-trans-Hexaprenyl diphosphate -> PPi + H+ + 3-Hexaprenyl-4-hydroxybenzoate | cytosol | 2.5.1.39 | NZ_CP004387_1_3955383_3956204 | -
rxn05034_c0: solanesyl-diphosphate:4-hydroxybenzoate nonaprenyltransferase | 4-Hydroxybenzoate + Solanesyl diphosphate -> PPi + H+ + Nonaprenyl-4-hydroxybenzoate | cytosol | 2.5.1.39 | NZ_CP004387_1_3955383_3956204 | -
rxn09039_c0: 2-Octaprenyl-6-methoxy-benzoquinol methylase | S-Adenosyl-L-methionine + 2-Octaprenyl-6-methoxy-1,4-benzoquinol -> H+ + S-Adenosyl-homocysteine + 2-Octaprenyl3-methyl-6-methoxy- 1,4-benzoquinol | cytosol | 2.1.1.201 | NZ_CP004387_1_336376_335642 | -
rxn15783_c0: R08774 | S-Adenosyl-L-methionine + 2-Polyprenyl-6-methoxy-1,4-benzoquinone -> H+ + S-Adenosyl-homocysteine + 2-Polyprenyl-3-methyl-6-methoxy-1,4-benzoquinone | cytosol | 2.1.1.201 | NZ_CP004387_1_336376_335642 | -